D-Amino acid metabolism - Methanothermobacter sp. EMTCatA1
KEGG pathway mete00470
Organism: Methanothermobacter sp. EMTCatA1 (Prokaryotes > Archaea > Methanobacteriota > Methanothermobacter)
Projected from a reference pathway through KEGG orthologs, so not all of it need apply to this organism.
Class: Metabolism > Metabolism of other amino acids

Reactions:
- D-Glutamine => D-Glutamate. D-Glutamine + H2O <=> D-Glutamate + Ammonia (R01579, EC 3.5.1.2). Catalysed by phosphoribosylformylglycinamidine synthase subunit PurQ / glutaminase: purQ_1 (tca_00152).
- D-Glutamate => UDP-N-acetylmuramoyl-L-alanyl-D-glutamate. ATP + UDP-N-acetylmuramoyl-L-alanine + D-Glutamate <=> ADP + Orthophosphate + UDP-N-acetylmuramoyl-L-alanyl-D-glutamate (R02783, EC 6.3.2.9). Catalysed by UDP-N-acetylmuramoylalanine--D-glutamate ligase: murD_2 (tca_00504).
- LL-2,6-Diaminoheptanedioate <=> meso-2,6-Diaminoheptanedioate (R02735, EC 5.1.1.7). Catalysed by diaminopimelate epimerase: dapF (tca_01288).
- meso-2,6-Diaminoheptanedioate => L-Lysine. meso-2,6-Diaminoheptanedioate <=> L-Lysine + CO2 (R00451, EC 4.1.1.20). Catalysed by diaminopimelate decarboxylase: lysA (tca_01289).
